Gut microbiome atlas model msp_0050: Taurine and hypotaurine metabolism
Organism: Anaerobutyricum hallii (metagenomic species pangenome msp_0050)
3 reactions.
The model file names no subsystems; reactions are grouped by the subsystem or pathway that their identifiers have in BiGG, VMH, KEGG or MetaCyc, so a group may be only a fragment of its pathway.

1. Acetyl-CoA:orthophosphate acetyltransferase (rxn00173), EC 2.3.1.8
   Phosphate + Acetyl-CoA + H+ ⇌ CoA + Acetylphosphate  (cytosol)

2. ATP:acetate phosphotransferase (rxn00225), EC 2.7.2.1, 2.7.2.15
   ADP + Acetylphosphate → ATP + Acetate + H+  (cytosol)

3. Taurine:2-oxoglutarate aminotransferase (rxn01233), EC 2.6.1.55
   2-Oxoglutarate + Taurine ⇌ L-Glutamate + Sulfoacetaldehyde  (cytosol)